# Metabolic pathways - Natrinema halophilum (part 1 of 6)
KEGG pathway haly01100
Organism: Natrinema halophilum (Prokaryotes > Archaea > Methanobacteriota > Natrinema)
The steps and any description are KEGG's general ones. This genome's genes are matched to them by orthology.
Class: Pathway map

Citrate cycle (TCA cycle, Krebs cycle) (module M00009, complete in this genome)
Step 1: Acetyl-CoA + Oxaloacetate <=> Citrate. Citrate + CoA <=> Acetyl-CoA + H2O + Oxaloacetate (R00351, EC 2.3.3.1, 2.3.3.5). Catalysed by citrate synthase: HYG82_11120, HYG82_11125; 2-methylcitrate synthase: HYG82_09590.
Step 2: Citrate <=> Isocitrate. Citrate <=> cis-Aconitate + H2O (R01325, EC 4.2.1.3). Catalysed by aconitate hydratase A / 2-methylisocitrate dehydratase: acnA (HYG82_01220), HYG82_10655. Then: Isocitrate <=> cis-Aconitate + H2O (R01900, EC 4.2.1.3). Catalysed by aconitate hydratase A / 2-methylisocitrate dehydratase: acnA, HYG82_10655. Alternatively: Citrate <=> Isocitrate (R01324, EC 4.2.1.3). Catalysed by aconitate hydratase A / 2-methylisocitrate dehydratase: acnA, HYG82_10655.
Step 3: Isocitrate <=> 2-Oxoglutarate. Isocitrate + NADP+ <=> Oxalosuccinate + NADPH + H+ (R01899, EC 1.1.1.42). Catalysed by isocitrate dehydrogenase: icd (HYG82_17825). Then: Oxalosuccinate <=> 2-Oxoglutarate + CO2 (R00268, EC 1.1.1.42). Catalysed by isocitrate dehydrogenase: icd. Alternatively: Isocitrate + NADP+ <=> 2-Oxoglutarate + CO2 + NADPH + H+ (R00267, EC 1.1.1.42). Catalysed by isocitrate dehydrogenase: icd.
Step 4: 2-Oxoglutarate + Enzyme N6-(lipoyl)lysine => [Dihydrolipoyllysine-residue succinyltransferase] S-succinyldihydrolipoyllysine. Reaction R00621 then R03316 or R01700. No gene is listed for this step.
Step 5: [Dihydrolipoyllysine-residue succinyltransferase] S-succinyldihydrolipoyllysine => Succinyl-CoA + Enzyme N6-(dihydrolipoyl)lysine. Reaction R02570. No gene is listed for this step.
Step 6: Enzyme N6-(dihydrolipoyl)lysine <=> Enzyme N6-(lipoyl)lysine. Enzyme N6-(dihydrolipoyl)lysine + NAD+ <=> Enzyme N6-(lipoyl)lysine + NADH + H+ (R07618, EC 1.8.1.4). Catalysed by dihydrolipoyl dehydrogenase: HYG82_12285.
Alternative to steps 4-5: 2-Oxoglutarate <=> Succinyl-CoA. 2 Reduced ferredoxin + Succinyl-CoA + CO2 + 2 H+ <=> 2 Oxidized ferredoxin + 2-Oxoglutarate + CoA (R01197, EC 1.2.7.11, 1.2.7.3). Catalysed by 2-oxoglutarate/2-oxoacid ferredoxin oxidoreductase subunit alpha: HYG82_05540; 2-oxoglutarate/2-oxoacid ferredoxin oxidoreductase subunit beta: HYG82_05535.
Step 7: Succinyl-CoA <=> Succinate. ATP + Succinate + CoA <=> ADP + Orthophosphate + Succinyl-CoA (R00405, EC 6.2.1.5). Catalysed by succinyl-CoA synthetase alpha subunit: sucD (HYG82_03450); succinyl-CoA synthetase beta subunit: sucC (HYG82_03455).
Step 8: Succinate <=> Fumarate. Quinone + Succinate <=> Hydroquinone + Fumarate (R02164, EC 1.3.5.1). Catalysed by succinate dehydrogenase flavoprotein subunit: HYG82_17535, HYG82_17590; succinate dehydrogenase iron-sulfur subunit: HYG82_17585; succinate dehydrogenase cytochrome b subunit: sdhC (HYG82_17575); succinate dehydrogenase membrane anchor subunit: HYG82_17580.
Step 9: Fumarate <=> (S)-Malate. (S)-Malate <=> Fumarate + H2O (R01082, EC 4.2.1.2). Catalysed by fumarate hydratase, class II: HYG82_02000.
Step 10: (S)-Malate <=> Oxaloacetate. (S)-Malate + NAD+ <=> Oxaloacetate + NADH + H+ (R00342, EC 1.1.1.37). Catalysed by malate dehydrogenase: mdh (HYG82_13095).

Valine/isoleucine biosynthesis, pyruvate => valine / 2-oxobutanoate => isoleucine (module M00019, complete in this genome)
Step 1: Pyruvate <=> (S)-2-Acetolactate. (S)-2-Acetolactate + CO2 <=> 2 Pyruvate (R00226, EC 2.2.1.6). Catalysed by acetolactate synthase I/II/III large subunit: ilvB (HYG82_08810), HYG82_18700; acetolactate synthase I/III small subunit: ilvN (HYG82_08815).
Step 2: (S)-2-Acetolactate <=> 3-Hydroxy-3-methyl-2-oxobutanoic acid (R05071, EC 1.1.1.86). Catalysed by ketol-acid reductoisomerase: ilvC (HYG82_08820).
Step 3: 3-Hydroxy-3-methyl-2-oxobutanoic acid => (R)-2,3-Dihydroxy-3-methylbutanoate. (R)-2,3-Dihydroxy-3-methylbutanoate + NADP+ <=> 3-Hydroxy-3-methyl-2-oxobutanoic acid + NADPH + H+ (R04440, EC 1.1.1.86). Catalysed by ketol-acid reductoisomerase: ilvC.
Alternative to steps 2-3: (S)-2-Acetolactate => (R)-2,3-Dihydroxy-3-methylbutanoate. (R)-2,3-Dihydroxy-3-methylbutanoate + NADP+ <=> (S)-2-Acetolactate + NADPH + H+ (R04439, EC 1.1.1.86). Catalysed by ketol-acid reductoisomerase: ilvC.
Step 4: (R)-2,3-Dihydroxy-3-methylbutanoate <=> 3-Methyl-2-oxobutanoic acid. (R)-2,3-Dihydroxy-3-methylbutanoate <=> 3-Methyl-2-oxobutanoic acid + H2O (R04441, EC 4.2.1.9). Catalysed by dihydroxy-acid dehydratase: ilvD (HYG82_05360).
Step 5: 3-Methyl-2-oxobutanoic acid <=> L-Valine. L-Valine + 2-Oxoglutarate <=> 3-Methyl-2-oxobutanoic acid + L-Glutamate (R01214, EC 2.6.1.42). Catalysed by branched-chain amino acid aminotransferase: HYG82_08280, HYG82_17075.
Step 6: New starting compound: 2-Oxobutanoate <=> (S)-2-Aceto-2-hydroxybutanoate. Pyruvate + 2-Oxobutanoate <=> (S)-2-Aceto-2-hydroxybutanoate + CO2 (R08648, EC 2.2.1.6). Catalysed by acetolactate synthase I/II/III large subunit: ilvB, HYG82_18700; acetolactate synthase I/III small subunit: ilvN.
Step 7: (S)-2-Aceto-2-hydroxybutanoate <=> (R)-3-Hydroxy-3-methyl-2-oxopentanoate (R05069, EC 1.1.1.86). Catalysed by ketol-acid reductoisomerase: ilvC.
Step 8: (R)-3-Hydroxy-3-methyl-2-oxopentanoate => (R)-2,3-Dihydroxy-3-methylpentanoate. (R)-2,3-Dihydroxy-3-methylpentanoate + NADP+ <=> (R)-3-Hydroxy-3-methyl-2-oxopentanoate + NADPH + H+ (R05068, EC 1.1.1.86). Catalysed by ketol-acid reductoisomerase: ilvC.
Step 9: (R)-2,3-Dihydroxy-3-methylpentanoate <=> (S)-3-Methyl-2-oxopentanoic acid. (R)-2,3-Dihydroxy-3-methylpentanoate <=> (S)-3-Methyl-2-oxopentanoic acid + H2O (R05070, EC 4.2.1.9). Catalysed by dihydroxy-acid dehydratase: ilvD.
Step 10: (S)-3-Methyl-2-oxopentanoic acid <=> L-Isoleucine. L-Isoleucine + 2-Oxoglutarate <=> (S)-3-Methyl-2-oxopentanoic acid + L-Glutamate (R02199, EC 2.6.1.42). Catalysed by branched-chain amino acid aminotransferase: HYG82_08280, HYG82_17075.

De novo purine biosynthesis, PRPP + glutamine => IMP (module M00048, complete in this genome)
Step 1: 5-Phospho-alpha-D-ribose 1-diphosphate + L-Glutamine <=> 5-Phosphoribosylamine. 5-Phosphoribosylamine + Diphosphate + L-Glutamate <=> L-Glutamine + 5-Phospho-alpha-D-ribose 1-diphosphate + H2O (R01072, EC 2.4.2.14). Catalysed by amidophosphoribosyltransferase: purF (HYG82_05145).
Step 2: 5-Phosphoribosylamine <=> 5'-Phosphoribosylglycinamide. ATP + 5-Phosphoribosylamine + Glycine <=> ADP + Orthophosphate + 5'-Phosphoribosylglycinamide (R04144, EC 6.3.4.13). Catalysed by phosphoribosylamine---glycine ligase: purD (HYG82_01260).
Step 3: 5'-Phosphoribosylglycinamide <=> 5'-Phosphoribosyl-N-formylglycinamide. 10-Formyltetrahydrofolate + 5'-Phosphoribosylglycinamide <=> Tetrahydrofolate + 5'-Phosphoribosyl-N-formylglycinamide (R04325, EC 2.1.2.2). Catalysed by phosphoribosylglycinamide/phosphoribosylaminoimidazolecarboxamide formyltransferase: purH (HYG82_16265).
Step 4: 5'-Phosphoribosyl-N-formylglycinamide <=> 2-(Formamido)-N1-(5'-phosphoribosyl)acetamidine. ATP + 5'-Phosphoribosyl-N-formylglycinamide + L-Glutamine + H2O <=> ADP + Orthophosphate + 2-(Formamido)-N1-(5'-phosphoribosyl)acetamidine + L-Glutamate (R04463, EC 6.3.5.3). Catalysed by phosphoribosylformylglycinamidine synthase subunit PurS: purS (HYG82_19945); phosphoribosylformylglycinamidine synthase subunit PurQ / glutaminase: purQ (HYG82_19950); phosphoribosylformylglycinamidine synthase subunit PurL: purL (HYG82_01650).
Step 5: 2-(Formamido)-N1-(5'-phosphoribosyl)acetamidine <=> Aminoimidazole ribotide. ATP + 2-(Formamido)-N1-(5'-phosphoribosyl)acetamidine <=> ADP + Orthophosphate + Aminoimidazole ribotide (R04208, EC 6.3.3.1). Catalysed by phosphoribosylformylglycinamidine cyclo-ligase: purM (HYG82_19180).
Step 6: Aminoimidazole ribotide <=> 5-Carboxyamino-1-(5-phospho-D-ribosyl)imidazole. ATP + Aminoimidazole ribotide + HCO3- <=> ADP + Orthophosphate + 5-Carboxyamino-1-(5-phospho-D-ribosyl)imidazole (R07404, EC 6.3.4.18). Catalysed by 5-(carboxyamino)imidazole ribonucleotide synthase: HYG82_18830.
Step 7: 5-Carboxyamino-1-(5-phospho-D-ribosyl)imidazole <=> 1-(5-Phospho-D-ribosyl)-5-amino-4-imidazolecarboxylate (R07405, EC 5.4.99.18). Catalysed by 5-(carboxyamino)imidazole ribonucleotide mutase: HYG82_18825.
Step 8: 1-(5-Phospho-D-ribosyl)-5-amino-4-imidazolecarboxylate <=> 1-(5'-Phosphoribosyl)-5-amino-4-(N-succinocarboxamide)-imidazole. ATP + 1-(5-Phospho-D-ribosyl)-5-amino-4-imidazolecarboxylate + L-Aspartate <=> ADP + Orthophosphate + 1-(5'-Phosphoribosyl)-5-amino-4-(N-succinocarboxamide)-imidazole (R04591, EC 6.3.2.6). Catalysed by phosphoribosylaminoimidazole-succinocarboxamide synthase: HYG82_19905.
Step 9: 1-(5'-Phosphoribosyl)-5-amino-4-(N-succinocarboxamide)-imidazole <=> 1-(5'-Phosphoribosyl)-5-amino-4-imidazolecarboxamide. 1-(5'-Phosphoribosyl)-5-amino-4-(N-succinocarboxamide)-imidazole <=> Fumarate + 1-(5'-Phosphoribosyl)-5-amino-4-imidazolecarboxamide (R04559, EC 4.3.2.2). Catalysed by adenylosuccinate lyase: purB (HYG82_16260).
Step 10: 1-(5'-Phosphoribosyl)-5-amino-4-imidazolecarboxamide <=> 1-(5'-Phosphoribosyl)-5-formamido-4-imidazolecarboxamide. 10-Formyltetrahydrofolate + 1-(5'-Phosphoribosyl)-5-amino-4-imidazolecarboxamide <=> Tetrahydrofolate + 1-(5'-Phosphoribosyl)-5-formamido-4-imidazolecarboxamide (R04560, EC 2.1.2.3). Catalysed by phosphoribosylglycinamide/phosphoribosylaminoimidazolecarboxamide formyltransferase: purH.
Step 11: 1-(5'-Phosphoribosyl)-5-formamido-4-imidazolecarboxamide <=> IMP. IMP + H2O <=> 1-(5'-Phosphoribosyl)-5-formamido-4-imidazolecarboxamide (R01127, EC 3.5.4.10). Catalysed by IMP cyclohydrolase: HYG82_13180.

Histidine biosynthesis, PRPP => histidine (module M00026, complete in this genome)
Step 1: 5-Phospho-alpha-D-ribose 1-diphosphate <=> 1-(5-Phospho-D-ribosyl)-ATP. 1-(5-Phospho-D-ribosyl)-ATP + Diphosphate <=> ATP + 5-Phospho-alpha-D-ribose 1-diphosphate (R01071, EC 2.4.2.17). Catalysed by ATP phosphoribosyltransferase: hisG (HYG82_14040).
Step 2: 1-(5-Phospho-D-ribosyl)-ATP <=> Phosphoribosyl-AMP. 1-(5-Phospho-D-ribosyl)-ATP + H2O <=> Phosphoribosyl-AMP + Diphosphate (R04035, EC 3.6.1.31). Catalysed by phosphoribosyl-ATP pyrophosphohydrolase: hisE (HYG82_11105).
Step 3: Phosphoribosyl-AMP <=> 5-(5-Phospho-D-ribosylaminoformimino)-1-(5-phosphoribosyl)-imidazole-4-carboxamide. Phosphoribosyl-AMP + H2O <=> 5-(5-Phospho-D-ribosylaminoformimino)-1-(5-phosphoribosyl)-imidazole-4-carboxamide (R04037, EC 3.5.4.19). Catalysed by phosphoribosyl-AMP cyclohydrolase: hisI (HYG82_13855).
Step 4: 5-(5-Phospho-D-ribosylaminoformimino)-1-(5-phosphoribosyl)-imidazole-4-carboxamide <=> N-(5'-Phospho-D-1'-ribulosylformimino)-5-amino-1-(5''-phospho-D-ribosyl)-4-imidazolecarboxamide (R04640, EC 5.3.1.16). Catalysed by phosphoribosylformimino-5-aminoimidazole carboxamide ribotide isomerase: hisA (HYG82_13575).
Step 5: N-(5'-Phospho-D-1'-ribulosylformimino)-5-amino-1-(5''-phospho-D-ribosyl)-4-imidazolecarboxamide <=> D-erythro-1-(Imidazol-4-yl)glycerol 3-phosphate. N-(5'-Phospho-D-1'-ribulosylformimino)-5-amino-1-(5''-phospho-D-ribosyl)-4-imidazolecarboxamide + L-Glutamine <=> D-erythro-1-(Imidazol-4-yl)glycerol 3-phosphate + 1-(5'-Phosphoribosyl)-5-amino-4-imidazolecarboxamide + L-Glutamate (R04558, EC 4.3.2.10). Catalysed by imidazole glycerol-phosphate synthase subunit HisF: hisF (HYG82_01885); imidazole glycerol-phosphate synthase subunit HisH: hisH (HYG82_07405).
Step 6: D-erythro-1-(Imidazol-4-yl)glycerol 3-phosphate <=> 3-(Imidazol-4-yl)-2-oxopropyl phosphate. D-erythro-1-(Imidazol-4-yl)glycerol 3-phosphate <=> 3-(Imidazol-4-yl)-2-oxopropyl phosphate + H2O (R03457, EC 4.2.1.19). Catalysed by imidazoleglycerol-phosphate dehydratase: hisB (HYG82_13565).
Step 7: 3-(Imidazol-4-yl)-2-oxopropyl phosphate <=> L-Histidinol phosphate. L-Histidinol phosphate + 2-Oxoglutarate <=> 3-(Imidazol-4-yl)-2-oxopropyl phosphate + L-Glutamate (R03243, EC 2.6.1.9). Catalysed by histidinol-phosphate aminotransferase: hisC (HYG82_02625).
Step 8: L-Histidinol phosphate <=> L-Histidinol. L-Histidinol phosphate + H2O <=> L-Histidinol + Orthophosphate (R03013, EC 3.1.3.15). Catalysed by histidinol-phosphatase (PHP family): HYG82_00535.
Step 9: L-Histidinol <=> L-Histidinal. L-Histidinol + NAD+ <=> L-Histidinal + NADH + H+ (R03012, EC 1.1.1.23). Catalysed by histidinol dehydrogenase: hisD (HYG82_02240).
Step 10: L-Histidinal <=> L-Histidine. L-Histidinal + H2O + NAD+ <=> L-Histidine + NADH + H+ (R01163, EC 1.1.1.23). Catalysed by histidinol dehydrogenase: hisD.

Gluconeogenesis, oxaloacetate => fructose-6P (module M00003, complete in this genome)
Step 1: Oxaloacetate <=> Phosphoenolpyruvate. ATP + Oxaloacetate <=> ADP + Phosphoenolpyruvate + CO2 (R00341, EC 4.1.1.49). Catalysed by phosphoenolpyruvate carboxykinase (ATP): HYG82_19245.
Step 2: Phosphoenolpyruvate <=> 2-Phospho-D-glycerate. 2-Phospho-D-glycerate <=> Phosphoenolpyruvate + H2O (R00658, EC 4.2.1.11). Catalysed by enolase 1/2/3: eno (HYG82_04895).
Step 3: 2-Phospho-D-glycerate <=> 3-Phospho-D-glycerate (R01518, EC 5.4.2.12). Catalysed by 2,3-bisphosphoglycerate-independent phosphoglycerate mutase: gpmI (HYG82_16875).
Step 4: 3-Phospho-D-glycerate <=> 3-Phospho-D-glyceroyl phosphate. ATP + 3-Phospho-D-glycerate <=> ADP + 3-Phospho-D-glyceroyl phosphate (R01512, EC 2.7.2.3). Catalysed by phosphoglycerate kinase: pgk (HYG82_17380), HYG82_22435.
Step 5: 3-Phospho-D-glyceroyl phosphate <=> D-Glyceraldehyde 3-phosphate. D-Glyceraldehyde 3-phosphate + Orthophosphate + NAD+ <=> 3-Phospho-D-glyceroyl phosphate + NADH + H+ (R01061, EC 1.2.1.12, 1.2.1.59). Catalysed by glyceraldehyde 3-phosphate dehydrogenase (phosphorylating): gap (HYG82_22430); glyceraldehyde-3-phosphate dehydrogenase (NAD(P)+) (phosphorylating): HYG82_15175. Alternatively: D-Glyceraldehyde 3-phosphate + Orthophosphate + NADP+ <=> 3-Phospho-D-glyceroyl phosphate + NADPH + H+ (R01063, EC 1.2.1.59). Catalysed by glyceraldehyde-3-phosphate dehydrogenase (NAD(P)+) (phosphorylating): HYG82_15175.
Step 6: D-Glyceraldehyde 3-phosphate <=> Glycerone phosphate (R01015, EC 5.3.1.1). Catalysed by triosephosphate isomerase (TIM): tpiA (HYG82_02605).
Step 7: Glycerone phosphate + D-Glyceraldehyde 3-phosphate <=> D-Fructose 1,6-bisphosphate. D-Fructose 1,6-bisphosphate <=> Glycerone phosphate + D-Glyceraldehyde 3-phosphate (R01068, EC 4.1.2.13). Catalysed by fructose-bisphosphate aldolase, class I: HYG82_00770; fructose-bisphosphate aldolase / 2-amino-3,7-dideoxy-D-threo-hept-6-ulosonate synthase: HYG82_17225.
Step 8: D-Fructose 1,6-bisphosphate <=> D-Fructose 6-phosphate. D-Fructose 1,6-bisphosphate + H2O <=> D-Fructose 6-phosphate + Orthophosphate (R00762, EC 3.1.3.11). Catalysed by fructose-1,6-bisphosphatase I: HYG82_00765.

Deoxyribonucleotide biosynthesis, ADP/GDP/CDP/UDP => dATP/dGTP/dCTP/dUTP (module M00053, complete in this genome)
Step 1: ADP <=> dADP. dADP + Thioredoxin disulfide + H2O <=> Thioredoxin + ADP (R02017, EC 1.17.4.1). Catalysed by ribonucleoside-diphosphate reductase alpha chain: HYG82_06320; ribonucleoside-diphosphate reductase beta chain: HYG82_07315, HYG82_07780, HYG82_10055, HYG82_15590.
Step 2: dADP <=> dATP. ATP + dADP <=> ADP + dATP (R01137, EC 2.7.4.6). Catalysed by nucleoside-diphosphate kinase: ndk (HYG82_04770).
Step 3: New starting compound: GDP <=> dGDP. dGDP + Thioredoxin disulfide + H2O <=> GDP + Thioredoxin (R02019, EC 1.17.4.1). Catalysed by ribonucleoside-diphosphate reductase alpha chain: HYG82_06320; ribonucleoside-diphosphate reductase beta chain: HYG82_07315, HYG82_07780, HYG82_10055, HYG82_15590.
Step 4: dGDP <=> dGTP. ATP + dGDP <=> ADP + dGTP (R01857, EC 2.7.4.6). Catalysed by nucleoside-diphosphate kinase: ndk.
Step 5: New starting compound: CDP <=> dCDP. dCDP + Thioredoxin disulfide + H2O <=> Thioredoxin + CDP (R02024, EC 1.17.4.1). Catalysed by ribonucleoside-diphosphate reductase alpha chain: HYG82_06320; ribonucleoside-diphosphate reductase beta chain: HYG82_07315, HYG82_07780, HYG82_10055, HYG82_15590.
Step 6: dCDP <=> dCTP. ATP + dCDP <=> ADP + dCTP (R02326, EC 2.7.4.6). Catalysed by nucleoside-diphosphate kinase: ndk.
Step 7: New starting compound: UDP <=> dUDP. dUDP + Thioredoxin disulfide + H2O <=> Thioredoxin + UDP (R02018, EC 1.17.4.1). Catalysed by ribonucleoside-diphosphate reductase alpha chain: HYG82_06320; ribonucleoside-diphosphate reductase beta chain: HYG82_07315, HYG82_07780, HYG82_10055, HYG82_15590.
Step 8: dUDP <=> dUTP. ATP + dUDP <=> ADP + dUTP (R02331, EC 2.7.4.6). Catalysed by nucleoside-diphosphate kinase: ndk.

Coenzyme A biosynthesis, archaea, 2-oxoisovalerate => 4-phosphopantoate => CoA (module M00914, complete in this genome)
Step 1: 3-Methyl-2-oxobutanoic acid <=> 2-Dehydropantoate. 5,10-Methylenetetrahydrofolate + 3-Methyl-2-oxobutanoic acid + H2O <=> Tetrahydrofolate + 2-Dehydropantoate (R01226, EC 2.1.2.11). Catalysed by 3-methyl-2-oxobutanoate hydroxymethyltransferase: panB (HYG82_04630).
Step 2: 2-Dehydropantoate <=> (R)-Pantoate. (R)-Pantoate + NADP+ <=> 2-Dehydropantoate + NADPH + H+ (R02472, EC 1.1.1.169). Catalysed by 2-dehydropantoate 2-reductase: HYG82_12910.
Step 3: (R)-Pantoate <=> (R)-4-Phosphopantoate. ATP + (R)-Pantoate <=> ADP + (R)-4-Phosphopantoate (R09378, EC 2.7.1.169). Catalysed by pantoate kinase: HYG82_09035.
Step 4: (R)-4-Phosphopantoate <=> D-4'-Phosphopantothenate. ATP + (R)-4-Phosphopantoate + beta-Alanine <=> AMP + Diphosphate + D-4'-Phosphopantothenate (R09379, EC 6.3.2.36). Catalysed by 4-phosphopantoate---beta-alanine ligase: HYG82_09005.
Step 5: D-4'-Phosphopantothenate <=> (R)-4'-Phosphopantothenoyl-L-cysteine. CTP + D-4'-Phosphopantothenate + L-Cysteine <=> CMP + Diphosphate + (R)-4'-Phosphopantothenoyl-L-cysteine (R04231, EC 6.3.2.5). Catalysed by phosphopantothenoylcysteine decarboxylase / phosphopantothenate---cysteine ligase: coaBC (HYG82_18650).
Step 6: (R)-4'-Phosphopantothenoyl-L-cysteine <=> Pantetheine 4'-phosphate. (R)-4'-Phosphopantothenoyl-L-cysteine <=> Pantetheine 4'-phosphate + CO2 (R03269, EC 4.1.1.36). Catalysed by phosphopantothenoylcysteine decarboxylase / phosphopantothenate---cysteine ligase: coaBC.
Step 7: Pantetheine 4'-phosphate <=> Dephospho-CoA. ATP + Pantetheine 4'-phosphate <=> Diphosphate + Dephospho-CoA (R03035, EC 2.7.7.3). Catalysed by pantetheine-phosphate adenylyltransferase: HYG82_07045, HYG82_09165.
Step 8: Dephospho-CoA <=> CoA. GTP + Dephospho-CoA <=> GDP + CoA (R12608, EC 2.7.1.237). Catalysed by GTP-dependent dephospho-CoA kinase: HYG82_10240.

C5 isoprenoid biosynthesis, mevalonate pathway, archaea (module M00849, complete in this genome)
Step 1: Acetyl-CoA <=> Acetoacetyl-CoA. 2 Acetyl-CoA <=> CoA + Acetoacetyl-CoA (R00238, EC 2.3.1.16, 2.3.1.9). Catalysed by acetyl-CoA C-acetyltransferase: HYG82_01385, HYG82_02560, HYG82_14650, HYG82_19120, HYG82_20210, HYG82_21830; acetyl-CoA acyltransferase: HYG82_00515, HYG82_15405, HYG82_15555, HYG82_15630, HYG82_23090.
Step 2: Acetoacetyl-CoA + Acetyl-CoA <=> (S)-3-Hydroxy-3-methylglutaryl-CoA. (S)-3-Hydroxy-3-methylglutaryl-CoA + CoA <=> Acetyl-CoA + H2O + Acetoacetyl-CoA (R01978, EC 2.3.3.10). Catalysed by hydroxymethylglutaryl-CoA synthase: HYG82_02565, HYG82_03295.
Step 3: (S)-3-Hydroxy-3-methylglutaryl-CoA <=> (R)-Mevalonate. (R)-Mevalonate + CoA + 2 NADP+ <=> (S)-3-Hydroxy-3-methylglutaryl-CoA + 2 NADPH + 2 H+ (R02082, EC 1.1.1.34). Catalysed by hydroxymethylglutaryl-CoA reductase (NADPH): hmgA (HYG82_17865).
Step 4: (R)-Mevalonate <=> (R)-5-Phosphomevalonate. ATP + (R)-Mevalonate <=> ADP + (R)-5-Phosphomevalonate (R02245, EC 2.7.1.36). Catalysed by mevalonate kinase: mvk (HYG82_04870).
Step 5: (R)-5-Phosphomevalonate <=> trans-Anhydromevalonate 5-phosphate. Reaction R12894. No gene is listed for this step.
Step 6: trans-Anhydromevalonate 5-phosphate <=> Isopentenyl phosphate. Reaction R12895. No gene is listed for this step.
Alternative to steps 5-6: (R)-5-Phosphomevalonate <=> Isopentenyl phosphate. (R)-5-Phosphomevalonate + ATP <=> Isopentenyl phosphate + ADP + Orthophosphate + CO2 (R10561, EC 4.1.1.99). Catalysed by phosphomevalonate decarboxylase: HYG82_18705.
Step 7: From the product of step 3: (R)-Mevalonate <=> (R)-Mevalonate 3-phosphate. Reaction R10779. No gene is listed for this step.
Step 8: (R)-Mevalonate 3-phosphate <=> (R)-Mevalonate 3,5-bisphosphate. Reaction R10780. No gene is listed for this step.
Step 9: (R)-Mevalonate 3,5-bisphosphate <=> Isopentenyl phosphate. Reaction R10781. No gene is listed for this step.
Step 10: Isopentenyl phosphate <=> Isopentenyl diphosphate. ATP + Isopentenyl phosphate <=> ADP + Isopentenyl diphosphate (R10093, EC 2.7.4.26). Catalysed by isopentenyl phosphate kinase: HYG82_04865.
Step 11: Isopentenyl diphosphate <=> Dimethylallyl diphosphate (R01123, EC 5.3.3.2). Catalysed by isopentenyl-diphosphate Delta-isomerase: HYG82_19740.

Tryptophan biosynthesis, chorismate => tryptophan (module M00023, complete in this genome)
Step 1: Chorismate <=> Anthranilate. Chorismate + Ammonia <=> Anthranilate + Pyruvate + H2O (R00985, EC 4.1.3.27). Catalysed by anthranilate synthase component I: trpE (HYG82_06335), pabB (HYG82_17065); anthranilate synthase component II: HYG82_06330, HYG82_17070. Alternatively: Chorismate + L-Glutamine <=> Anthranilate + Pyruvate + L-Glutamate (R00986, EC 4.1.3.27). Catalysed by anthranilate synthase component I: trpE, pabB; anthranilate synthase component II: HYG82_06330, HYG82_17070.
Step 2: Anthranilate <=> N-(5-Phospho-D-ribosyl)anthranilate. N-(5-Phospho-D-ribosyl)anthranilate + Diphosphate <=> Anthranilate + 5-Phospho-alpha-D-ribose 1-diphosphate (R01073, EC 2.4.2.18). Catalysed by anthranilate phosphoribosyltransferase: trpD (HYG82_06345), HYG82_15610.
Step 3: N-(5-Phospho-D-ribosyl)anthranilate <=> 1-(2-Carboxyphenylamino)-1-deoxy-D-ribulose 5-phosphate (R03509, EC 5.3.1.24). Catalysed by phosphoribosylanthranilate isomerase: HYG82_06340.
Step 4: 1-(2-Carboxyphenylamino)-1-deoxy-D-ribulose 5-phosphate <=> Indoleglycerol phosphate. 1-(2-Carboxyphenylamino)-1-deoxy-D-ribulose 5-phosphate <=> Indoleglycerol phosphate + CO2 + H2O (R03508, EC 4.1.1.48). Catalysed by indole-3-glycerol phosphate synthase: HYG82_17210.
Step 5: Indoleglycerol phosphate <=> L-Tryptophan. L-Serine + Indoleglycerol phosphate <=> L-Tryptophan + D-Glyceraldehyde 3-phosphate + H2O (R02722, EC 4.2.1.20). Catalysed by tryptophan synthase alpha chain: trpA (HYG82_17220); tryptophan synthase beta chain: trpB (HYG82_11210), trpB (HYG82_17215).

Threonine biosynthesis, aspartate => homoserine => threonine (module M00018, complete in this genome)
Step 1: L-Aspartate <=> 4-Phospho-L-aspartate. ATP + L-Aspartate <=> ADP + 4-Phospho-L-aspartate (R00480, EC 2.7.2.4). Catalysed by aspartate kinase: HYG82_13375.
Step 2: 4-Phospho-L-aspartate <=> L-Aspartate 4-semialdehyde. L-Aspartate 4-semialdehyde + Orthophosphate + NADP+ <=> 4-Phospho-L-aspartate + NADPH + H+ (R02291, EC 1.2.1.11). Catalysed by aspartate-semialdehyde dehydrogenase: asd (HYG82_02345).
Step 3: L-Aspartate 4-semialdehyde <=> L-Homoserine. L-Homoserine + NAD+ <=> L-Aspartate 4-semialdehyde + NADH + H+ (R01773, EC 1.1.1.3). Catalysed by homoserine dehydrogenase: HYG82_09235. Alternatively: L-Homoserine + NADP+ <=> L-Aspartate 4-semialdehyde + NADPH + H+ (R01775, EC 1.1.1.3). Catalysed by homoserine dehydrogenase: HYG82_09235.
Step 4: L-Homoserine <=> O-Phospho-L-homoserine. ATP + L-Homoserine <=> ADP + O-Phospho-L-homoserine (R01771, EC 2.7.1.39). Catalysed by homoserine kinase: HYG82_10325.
Step 5: O-Phospho-L-homoserine <=> L-Threonine. O-Phospho-L-homoserine + H2O <=> L-Threonine + Orthophosphate (R01466, EC 4.2.3.1). Catalysed by threonine synthase: HYG82_09065, HYG82_09845, thrC (HYG82_14980), thrC (HYG82_22870).

F420 biosynthesis, archaea (module M00378, complete in this genome)
Step 1: 5-Amino-6-(1-D-ribitylamino)uracil <=> 5-Amino-5-(4-hydroxybenzyl)-6-(D-ribitylimino)-5,6-dihydrouracil. 5-Amino-6-(1-D-ribitylamino)uracil + L-Tyrosine + S-Adenosyl-L-methionine <=> 5-Amino-5-(4-hydroxybenzyl)-6-(D-ribitylimino)-5,6-dihydrouracil + Iminoglycine + L-Methionine + 5'-Deoxyadenosine (R12161, EC 2.5.1.147). Catalysed by 5-amino-6-(D-ribitylamino)uracil---L-tyrosine 4-hydroxyphenyl transferase: cofH (HYG82_19890).
Step 2: 5-Amino-5-(4-hydroxybenzyl)-6-(D-ribitylimino)-5,6-dihydrouracil <=> 7,8-Didemethyl-8-hydroxy-5-deazariboflavin. 5-Amino-5-(4-hydroxybenzyl)-6-(D-ribitylimino)-5,6-dihydrouracil + S-Adenosyl-L-methionine <=> 7,8-Didemethyl-8-hydroxy-5-deazariboflavin + Ammonia + L-Methionine + 5'-Deoxyadenosine (R12162, EC 4.3.1.32). Catalysed by 7,8-didemethyl-8-hydroxy-5-deazariboflavin synthase: cofG (HYG82_19875).
Step 3: New starting compound: (2S)-2-Phospholactate <=> (2S)-Lactyl-2-diphospho-5'-guanosine. (2S)-2-Phospholactate + GTP <=> (2S)-Lactyl-2-diphospho-5'-guanosine + Diphosphate (R09397, EC 2.7.7.68). Catalysed by 2-phospho-L-lactate/phosphoenolpyruvate guanylyltransferase: cofC (HYG82_19870).
Step 4: (2S)-Lactyl-2-diphospho-5'-guanosine + 7,8-Didemethyl-8-hydroxy-5-deazariboflavin <=> Coenzyme F420-0. 7,8-Didemethyl-8-hydroxy-5-deazariboflavin + (2S)-Lactyl-2-diphospho-5'-guanosine <=> Coenzyme F420-0 + GMP (R09398, EC 2.7.8.28). Catalysed by LPPG:FO 2-phospho-L-lactate transferase: cofD (HYG82_02660).
Step 5: Coenzyme F420-0 <=> Coenzyme F420-1. Coenzyme F420-0 + GTP + L-Glutamate <=> Coenzyme F420-1 + GDP + Orthophosphate (R09399, EC 6.3.2.31). Catalysed by coenzyme F420-0:L-glutamate ligase / coenzyme F420-1:gamma-L-glutamate ligase: HYG82_12025.
Step 6: Coenzyme F420-1 <=> Coenzyme F420. Coenzyme F420-1 + GTP + L-Glutamate <=> Coenzyme F420 + GDP + Orthophosphate (R09400, EC 6.3.2.34). Catalysed by coenzyme F420-0:L-glutamate ligase / coenzyme F420-1:gamma-L-glutamate ligase: HYG82_12025.

Semi-phosphorylative Entner-Doudoroff pathway, gluconate => glycerate-3P (module M00308, complete in this genome)
Step 1: D-Gluconic acid <=> 2-Dehydro-3-deoxy-D-gluconate. D-Gluconic acid <=> 2-Dehydro-3-deoxy-D-gluconate + H2O (R01538, EC 4.2.1.140). Catalysed by gluconate/galactonate dehydratase: HYG82_04600, HYG82_13665.
Step 2: 2-Dehydro-3-deoxy-D-gluconate <=> 2-Dehydro-3-deoxy-6-phospho-D-gluconate. ATP + 2-Dehydro-3-deoxy-D-gluconate <=> ADP + 2-Dehydro-3-deoxy-6-phospho-D-gluconate (R01541, EC 2.7.1.178, 2.7.1.45). Catalysed by 2-dehydro-3-deoxygluconokinase: HYG82_09540.
Step 3: 2-Dehydro-3-deoxy-6-phospho-D-gluconate <=> D-Glyceraldehyde 3-phosphate + Pyruvate (R05605, EC 4.1.2.14, 4.1.2.55). Catalysed by 2-dehydro-3-deoxyphosphogluconate aldolase / (4S)-4-hydroxy-2-oxoglutarate aldolase: HYG82_04550.
Step 4: D-Glyceraldehyde 3-phosphate <=> 3-Phospho-D-glyceroyl phosphate. Reaction R01061 (gap, HYG82_15175), as in step 5 of module M00003. Alternatively: Reaction R01063 (HYG82_15175), as in step 5 of module M00003.
Step 5: 3-Phospho-D-glyceroyl phosphate <=> 3-Phospho-D-glycerate. Reaction R01512 (pgk, HYG82_22435), as in step 4 of module M00003.

Pyrimidine deoxyribonucleotide biosynthesis, UDP => dTTP (module M00938, complete in this genome)
Step 1: UDP <=> dUDP. Reaction R02018 (HYG82_06320, HYG82_07315, HYG82_07780, HYG82_10055, HYG82_15590), as in step 7 of module M00053.
Step 2: dUDP <=> dUTP. Reaction R02331 (ndk), as in step 8 of module M00053.
Step 3: dUTP <=> dUMP. dUTP + H2O <=> dUMP + Diphosphate (R02100, EC 3.6.1.23). Catalysed by dUTP diphosphatase: HYG82_10660.
Step 4: dUMP <=> dTMP. dUMP + 5,10-Methylenetetrahydrofolate <=> Dihydrofolate + dTMP (R02101, EC 2.1.1.45). Catalysed by thymidylate synthase: thyA (HYG82_01245).
Step 5: dTMP <=> dTDP. ATP + dTMP <=> ADP + dTDP (R02094, EC 2.7.4.9). Catalysed by dTMP kinase: tmk (HYG82_19855).
Step 6: dTDP <=> dTTP. ATP + dTDP <=> ADP + dTTP (R02093, EC 2.7.4.6). Catalysed by nucleoside-diphosphate kinase: ndk.

Bacterioruberin biosynthesis, archaea, lycopene => bacterioruberin (module M01041, complete in this genome)
Step 1: Lycopene <=> Dihydroisopentenyldehydrorhodopin. Dimethylallyl diphosphate + Lycopene + H2O <=> Dihydroisopentenyldehydrorhodopin + Diphosphate (R12285, EC 2.5.1.150). Catalysed by lycopene elongase/hydratase (dihydrobisanhydrobacterioruberin-forming): HYG82_06625.
Step 2: Dihydroisopentenyldehydrorhodopin <=> Isopentenyldehydrorhodopin. Dihydroisopentenyldehydrorhodopin + Acceptor <=> Isopentenyldehydrorhodopin + Reduced acceptor (R12708, EC 1.3.99.37). Catalysed by 1-hydroxy-2-isopentenylcarotenoid 3,4-desaturase: crtI (HYG82_06630).
Step 3: Isopentenyldehydrorhodopin <=> Dihydrobisanhydrobacterioruberin. Dimethylallyl diphosphate + Isopentenyldehydrorhodopin + H2O <=> Dihydrobisanhydrobacterioruberin + Diphosphate (R12286, EC 2.5.1.150). Catalysed by lycopene elongase/hydratase (dihydrobisanhydrobacterioruberin-forming): HYG82_06625.
Step 4: Dihydrobisanhydrobacterioruberin <=> Bisanhydrobacterioruberin. Dihydrobisanhydrobacterioruberin + Acceptor <=> Bisanhydrobacterioruberin + Reduced acceptor (R12709, EC 1.3.99.37). Catalysed by 1-hydroxy-2-isopentenylcarotenoid 3,4-desaturase: crtI.
Step 5: Bisanhydrobacterioruberin <=> Monoanhydrobacterioruberin. Monoanhydrobacterioruberin <=> Bisanhydrobacterioruberin + H2O (R12712, EC 4.2.1.161). Catalysed by bisanhydrobacterioruberin hydratase: HYG82_06620.
Step 6: Monoanhydrobacterioruberin <=> Bacterioruberin. Bacterioruberin <=> Monoanhydrobacterioruberin + H2O (R12711, EC 4.2.1.161). Catalysed by bisanhydrobacterioruberin hydratase: HYG82_06620.

Pyrimidine ribonucleotide biosynthesis, UMP => UDP/UTP,CDP/CTP (module M00052, complete in this genome)
Step 1: UMP <=> UDP. ATP + UMP <=> ADP + UDP (R00158, EC 2.7.4.22). Catalysed by uridylate kinase: pyrH (HYG82_11455).
Step 2: UDP <=> UTP. ATP + UDP <=> ADP + UTP (R00156, EC 2.7.4.6). Catalysed by nucleoside-diphosphate kinase: ndk.
Step 3: UTP <=> CTP. ATP + UTP + Ammonia <=> ADP + Orthophosphate + CTP (R00571, EC 6.3.4.2). Catalysed by CTP synthase: pyrG (HYG82_16115). Alternatively: ATP + UTP + L-Glutamine + H2O <=> ADP + Orthophosphate + CTP + L-Glutamate (R00573, EC 6.3.4.2). Catalysed by CTP synthase: pyrG.
Step 4: CTP <=> CDP. ATP + CDP <=> ADP + CTP (R00570, EC 2.7.4.6). Catalysed by nucleoside-diphosphate kinase: ndk.

Ornithine biosynthesis, mediated by LysW, glutamate => ornithine (module M00763, complete in this genome)
Step 1: L-Glutamate <=> LysW-L-glutamate. L-Glutamate + alpha-Aminoadipate carrier protein LysW + ATP <=> LysW-L-glutamate + ADP + Orthophosphate (R10929, EC 6.3.2.60). Catalysed by glutamate---[amino group carrier protein] ligase: lysX (HYG82_14935).
Step 2: LysW-L-glutamate <=> LysW-L-glutamyl 5-phosphate. LysW-L-glutamate + ATP <=> LysW-L-glutamyl 5-phosphate + ADP (R10930, EC 2.7.2.19). Catalysed by [amino group carrier protein]-L-2-aminoadipate/L-glutamate 6-kinase: HYG82_14945.
